One subsystem of Path2Models BMID000000141650, a genome-scale metabolic model of Cyanothece sp. (strain PCC 8801): 23 reactions and 43 genes.
The model assigns no subsystems; reactions are grouped by the KEGG pathway of their KEGG reaction, so a group may be only a fragment of its pathway. Arrows are two-way because the pipeline did not curate directions.

- D-fructofuranose 1,6-bisphosphate(4-) ⇌ D-glyceraldehyde 3-phosphate + glycerone phosphate in the intracellular. D-fructose-1,6-bisphosphate D-glyceraldehyde-3-phosphate-lyase (glycerone-phosphate-forming) (EC 4.1.2.13), encoded by PCC8801_0967 or MetaCyc_GHLK_974_MONOMER.
- pyruvate + D-glyceraldehyde 3-phosphate ⇌ 2-dehydro-3-deoxy-6-phosphonato-D-gluconate(3-) in the intracellular. 2-dehydro-3-deoxy-D-gluconate-6-phosphate D-glyceraldehyde-3-phosphate-lyase (EC 4.1.2.-, 4.1.2.14), encoded by PCC8801_4339.
- D-glyceraldehyde 3-phosphate + acetaldehyde ⇌ 2-deoxy-D-ribofuranose 5-phosphate(2-) in the intracellular. 2-deoxy-D-ribose-5-phosphate acetaldehyde-lyase (D-glyceraldehyde-3-phosphate-forming) (EC 4.1.2.4), encoded by PCC8801_3526 or MetaCyc_GHLK_3567_MONOMER.
- 2-deoxy-alpha-D-ribose 1-phosphate(2-) ⇌ 2-deoxy-D-ribofuranose 5-phosphate(2-) in the intracellular. 2-deoxy-D-ribose 1-phosphate 1,5-phosphomutase (EC 5.4.2.7), no gene assigned.
- sedoheptulose 7-phosphate(2-) + D-glyceraldehyde 3-phosphate ⇌ D-xylulose 5-phosphate(2-) + D-ribose 5-phosphate in the intracellular. Sedoheptulose-7-phosphate:D-glyceraldehyde-3-phosphate glycolaldehyde transferase (EC 2.2.1.1), encoded by PCC8801_0843 or MetaCyc_GHLK_849_MONOMER.
- H(+) + AMP + 5-phosphoribosyl diphosphate ⇌ ATP + D-ribose 5-phosphate in the intracellular. ATP:D-ribose-5-phosphate diphosphotransferase (EC 2.7.6.1), encoded by PCC8801_2677 or PCC8801_2878 or MetaCyc_GHLK_2708_MONOMER or MetaCyc_GHLK_2910_MONOMER.
- D-ribulose 5-phosphate(2-) ⇌ D-ribose 5-phosphate in the intracellular. D-ribose-5-phosphate aldose-ketose-isomerase (EC 5.3.1.20, 5.3.1.6), encoded by PCC8801_4263 or MetaCyc_GHLK_4315_MONOMER.
- alpha-D-ribose 1-phosphate(2-) ⇌ D-ribose 5-phosphate in the intracellular. D-Ribose 1,5-phosphomutase (EC 5.4.2.2, 5.4.2.7), encoded by PCC8801_3290.
- D-xylulose 5-phosphate(2-) ⇌ D-ribulose 5-phosphate(2-) in the intracellular. D-Ribulose-5-phosphate 3-epimerase (EC 5.1.3.1), encoded by PCC8801_1619 or MetaCyc_GHLK_380_MONOMER or MetaCyc_GHLK_1630_MONOMER.
- CO(2) + D-ribulose 5-phosphate(2-) + NADPH ⇌ 6-phosphonatooxy-D-gluconate + NADP(+) in the intracellular. 6-phospho-D-gluconate:NADP+ 2-oxidoreductase (decarboxylating) (EC 1.1.1.-, 1.1.1.44), encoded by PCC8801_2258 or MetaCyc_GHLK_2277_MONOMER or MetaCyc_GHLK_3078_MONOMER.
- H2O + 6-O-phosphono-D-glucono-1,5-lactone ⇌ H(+) + 6-phosphonatooxy-D-gluconate in the intracellular. 6-Phospho-D-glucono-1,5-lactone lactonohydrolase (EC 3.1.1.31), encoded by PCC8801_1455 or MetaCyc_GHLK_1465_MONOMER.
- H(+) + 6-phosphonatooxy-D-gluconate + ADP ⇌ ATP + D-gluconate in the intracellular. ATP:D-Gluconate 6-phosphotransferase (EC 2.7.1.12), encoded by PCC8801_2577.
- H2O + D-glucono-1,5-lactone ⇌ H(+) + D-gluconate in the intracellular. D-Glucono-1,5-lactone lactonohydrolase (EC 3.1.1.17), no gene assigned.
- H(+) + 6-O-phosphono-D-glucono-1,5-lactone + NADPH ⇌ NADP(+) + beta-D-glucose 6-phosphate(2-) in the intracellular. D-glucose-6-phosphate:NADP+ 1-oxidoreductase (EC 1.1.1.49), encoded by PCC8801_3806 or MetaCyc_GHLK_3855_MONOMER.
- alpha-D-glucose 6-phosphate(2-) ⇌ beta-D-glucose 6-phosphate(2-) in the intracellular. alpha-D-Glucose 6-phosphate ketol-isomerase (EC 5.1.3.15, 5.3.1.9), encoded by PCC8801_0439.
- D-xylulose 5-phosphate(2-) + D-erythrose 4-phosphate(2-) ⇌ D-glyceraldehyde 3-phosphate + beta-D-fructofuranose 6-phosphate(2-) in the intracellular. D-Fructose 6-phosphate:D-glyceraldehyde-3-phosphate glycolaldehyde transferase (EC 2.2.1.1), encoded by PCC8801_0843 or MetaCyc_GHLK_849_MONOMER.
- D-erythrose 4-phosphate(2-) + beta-D-fructofuranose 6-phosphate(2-) ⇌ sedoheptulose 7-phosphate(2-) + D-glyceraldehyde 3-phosphate in the intracellular. sedoheptulose-7-phosphate:D-glyceraldehyde-3-phosphate glyceronetransferase (EC 2.2.1.2), encoded by PCC8801_2116 or PCC8801_4221 or MetaCyc_GHLK_4273_MONOMER or MetaCyc_GHLK_2132_MONOMER.
- H2O + acetyl phosphate(2-) + D-glyceraldehyde 3-phosphate ⇌ D-xylulose 5-phosphate(2-) + phosphate in the intracellular. D-Xylulose 5-phosphate D-glyceraldehyde-3-phosphate-lyase (adding phosphate; acetyl-phosphate-forming) (EC 4.1.2.22, 4.1.2.9), encoded by PCC8801_1677 or MetaCyc_GHLK_2528_MONOMER or MetaCyc_GHLK_1688_MONOMER.
- H(+) + D-fructofuranose 1,6-bisphosphate(4-) + ADP ⇌ ATP + beta-D-fructofuranose 6-phosphate(2-) in the intracellular. ATP:D-fructose-6-phosphate 1-phosphotransferase (EC 2.7.1.11), encoded by PCC8801_0191 or PCC8801_3930 or PCC8801_0430 or PCC8801_3646 or MetaCyc_GHLK_191_MONOMER or MetaCyc_GHLK_3979_MONOMER.
- H2O + D-fructofuranose 1,6-bisphosphate(4-) ⇌ beta-D-fructofuranose 6-phosphate(2-) + phosphate in the intracellular. D-Fructose-1,6-bisphosphate 1-phosphohydrolase (EC 3.1.3.11), encoded by PCC8801_0430 or PCC8801_3646 or PCC8801_0191 or PCC8801_3930 or MetaCyc_GHLK_434_MONOMER or MetaCyc_GHLK_3688_MONOMER.
- beta-D-fructofuranose 6-phosphate(2-) ⇌ alpha-D-glucose 6-phosphate(2-) in the intracellular. alpha-D-Glucose 6-phosphate ketol-isomerase (EC 5.3.1.9), encoded by PCC8801_0439 or MetaCyc_GHLK_443_MONOMER.
- H(+) + AMP + D-fructofuranose 1,6-bisphosphate(4-) ⇌ ADP + beta-D-fructofuranose 6-phosphate(2-) in the intracellular. ADP:D-fructose-6-phosphate 1-phosphotransferase (EC 2.7.1.146), encoded by PCC8801_0191 or PCC8801_0430 or PCC8801_3646 or PCC8801_3930.
- H(+) + 2-phospho-D-glycerate + ADP ⇌ D-glycerate + ATP in the intracellular. ATP:(R)-glycerate 2-phosphotransferase (EC 2.7.1.165, 2.7.1.31), encoded by MetaCyc_GHLK_1955_MONOMER.

Subsystem: Pentose phosphate pathway